GCA_003697165.2 (dienerlab/2026_strain_course): glucosylglycerol biosynthesis
Organism: an organism or community that the file does not name
10 reactions and 6 genes.

- H+ + NADH + Glycerone-phosphate => NAD + Glycerol-3-phosphate in the cytosol. sn-Glycerol-3-phosphate:NAD+ 2-oxidoreductase (EC 1.1.1.94), encoded by CP033092_2_96. KEGG R00842; MetaNetX MNXR99876.
- H+ + Glycerol-3-phosphate + ADPglucose <=> ADP + 2-(beta-D-Glucosyl)-sn-glycerol 3-phosphate in the cytosol. ADP-glucose:sn-glycerol-3-phosphate 2-b-D-glucosyltransferase (EC 2.4.1.213), encoded by CP033092_2_2000.
- H2O + 2-(beta-D-Glucosyl)-sn-glycerol 3-phosphate => Phosphate + H+ + 2-(beta-D-Glucosyl)-sn-glycerol in the cytosol. 2-(beta-D-glucosyl)-sn-glycerol-3-phosphate phosphohydrolase (EC 3.1.3.69), no gene assigned.
- H+ + NADPH + Glycerone-phosphate => NADP + Glycerol-3-phosphate in the cytosol. sn-Glycerol-3-phosphate:NADP+ 2-oxidoreductase (EC 1.1.1.94), encoded by CP033092_2_96. KEGG R00844; MetaNetX MNXR99877.
- ATP + Glucose-1-phosphate <=> PPi + ADPglucose in the cytosol. ATP:alpha-D-glucose-1-phosphate adenylyltransferase (EC 2.7.7.27), encoded by CP033092_2_288. KEGG R00948; MetaNetX MNXR100243.
- Glucose-1-phosphate <=> D-glucose-6-phosphate in the cytosol. alpha-D-Glucose 1-phosphate 1,6-phosphomutase (EC 5.4.2.2), encoded by CP033092_2_1834 or CP033092_2_3153. KEGG R08639; MetaNetX MNXR102548.
- Ribose 1-phosphate <=> ribose-5-phosphate in the cytosol. D-Ribose 1,5-phosphomutase (EC 5.4.2.2), encoded by CP033092_2_1834 or CP033092_2_3153 or CP033092_2_3789. MetaNetX MNXR106810.
- alpha-D-Hexose 1-phosphate <=> alpha-D-Hexose 6-phosphate in the cytosol. alpha-D-Hexose 1-phosphate 1,6-phosphomutase (EC 5.4.2.2), encoded by CP033092_2_1834 or CP033092_2_3153. KEGG R03319; MetaNetX MNXR108091.
- Glucose-1-phosphate <=> beta-D-Glucose 6-phosphate in the cytosol. alpha-D-glucose 1,6-phosphomutase (EC 5.4.2.2), encoded by CP033092_2_1834 or CP033092_2_3153.
- Ribose 1-phosphate <=> alpha-D-Ribose 5-phosphate in the cytosol. D-Ribose 1,5-phosphomutase (EC 5.4.2.2), encoded by CP033092_2_1834 or CP033092_2_3153 or CP033092_2_3789.